One subsystem of Sulfurospirillum_0 (cgj-tang/MAMBO_MCMC_run), a genome-scale metabolic model of Sulfurospirillum deleyianum DSM 6946: 89 reactions and 71 genes.
The model file names no subsystems; reactions are grouped by the subsystem or pathway that their identifiers have in BiGG, VMH, KEGG or MetaCyc, so a group may be only a fragment of its pathway.

reaction | equation | compartment | EC | gene rule | PMID
Transport of dicarboxylates extracellular | H+ [extracellular_0] + Fumarate [extracellular_0] <=> H+ [cytosol_0] + Fumarate [cytosol_0] | several | 2.A.56.-.- | fig|525898.7.peg.454 | -
hydrogenase (ubiquinone-8: 2 protons) | 2 H+ [cytosol_0] + H2 [cytosol_0] + Ubiquinone-8 [cytosol_0] => 2 H+ [extracellular_0] + Ubiquinol-8 [cytosol_0] | several | 1.18.99.1 | (fig|525898.7.peg.1889) and unknown gene and (fig|525898.7.peg.1756) and (fig|525898.7.peg.1890) and unknown genes and (fig|525898.7.peg.1321) and (fig|525898.7.peg.1889) and (fig|525898.7.peg.1889) and (fig|525898.7.peg.1884) | -
Transport of succinate extracellular | Succinate [extracellular_0] + H+ [extracellular_0] <=> Succinate [cytosol_0] + H+ [cytosol_0] | several | 2.A.56.-.- | fig|525898.7.peg.454 | -
Succintate transport via proton symport (3 H) | Succinate [extracellular_0] + 3 H+ [extracellular_0] <=> Succinate [cytosol_0] + 3 H+ [cytosol_0] | several | - | (fig|525898.7.peg.2029) and unknown gene | -
L-methionine R-oxide transport via ABC system | H2O [cytosol_0] + ATP [cytosol_0] + L-methionine R-oxide [extracellular_0] => ADP [cytosol_0] + Phosphate [cytosol_0] + H+ [cytosol_0] + L-methionine R-oxide [cytosol_0] | several | - | (fig|525898.7.peg.364) and (fig|525898.7.peg.365) and unknown gene | -
Lead (Pb+2) ABC transporter | H2O [cytosol_0] + ATP [cytosol_0] + Pb [cytosol_0] => ADP [cytosol_0] + Phosphate [cytosol_0] + H+ [cytosol_0] + Pb [extracellular_0] | several | - | fig|525898.7.peg.812 | -
oligopeptide transporting ATPase | H2O [cytosol_0] + ATP [cytosol_0] + L-alanylglycine [extracellular_0] => ADP [cytosol_0] + Phosphate [cytosol_0] + H+ [cytosol_0] + L-alanylglycine [cytosol_0] | several | 3.6.3.23, 3.A.1.5.- | fig|525898.7.peg.1924 | -
Dipeptide transport via ABC system (ala-thr) | H2O [cytosol_0] + ATP [cytosol_0] + ala-L-Thr-L [extracellular_0] => ADP [cytosol_0] + Phosphate [cytosol_0] + H+ [cytosol_0] + ala-L-Thr-L [cytosol_0] | several | 3.A.1.5.- | fig|525898.7.peg.1924 | -
phosphate ABC transporter permease protein | PPi [cytosol_0] + H+ [cytosol_0] => PPi [extracellular_0] + H+ [extracellular_0] | several | - | fig|525898.7.peg.1872 | -
Dipeptide transport via ABC system (ala-glu) | H2O [cytosol_0] + ATP [cytosol_0] + ala-L-glu-L [extracellular_0] => ADP [cytosol_0] + Phosphate [cytosol_0] + H+ [cytosol_0] + ala-L-glu-L [cytosol_0] | several | 3.A.1.5.- | fig|525898.7.peg.1924 | -
Cadmium translocating P type ATPase | H2O [cytosol_0] + ATP [cytosol_0] + Cd2+ [cytosol_0] => ADP [cytosol_0] + Phosphate [cytosol_0] + H+ [cytosol_0] + Cd2+ [extracellular_0] | several | 3.6.3.3, 3.6.3.46, 3.A.3.-.- | fig|525898.7.peg.812 | -
H2Ot5 | H2O [cytosol_0] => H2O [extracellular_0] | several | - | unknown gene | -
Naglutamate symport | L-Glutamate [extracellular_0] + Na+ [extracellular_0] <=> L-Glutamate [cytosol_0] + Na+ [cytosol_0] | several | - | fig|525898.7.peg.1085 | -
GLUt2 | L-Glutamate [extracellular_0] + H+ [extracellular_0] <=> L-Glutamate [cytosol_0] + H+ [cytosol_0] | several | - | fig|525898.7.peg.1085 | -
nonpolar amino acid transporting ATPase | H2O [cytosol_0] + ATP [cytosol_0] + L-Leucine [extracellular_0] => ADP [cytosol_0] + Phosphate [cytosol_0] + H+ [cytosol_0] + L-Leucine [cytosol_0] | several | 3.6.3.22 | (fig|525898.7.peg.484) or ((fig|525898.7.peg.480) or (fig|525898.7.peg.1513)) or (fig|525898.7.peg.482) or (fig|525898.7.peg.483) or (fig|525898.7.peg.481) | -
oligopeptide transporting ATPase | H2O [cytosol_0] + ATP [cytosol_0] + Cys-Gly [extracellular_0] => ADP [cytosol_0] + Phosphate [cytosol_0] + H+ [cytosol_0] + Cys-Gly [cytosol_0] | several | 3.6.3.23, 3.A.1.5.- | fig|525898.7.peg.1924 | -
Ammonia transport via diffusion | NH3 [extracellular_0] <=> NH3 [cytosol_0] | several | - | fig|525898.7.peg.1516 | -
iron (II) transport via ABC system | H2O [cytosol_0] + ATP [cytosol_0] + Fe2+ [extracellular_0] => ADP [cytosol_0] + Phosphate [cytosol_0] + H+ [cytosol_0] + Fe2+ [cytosol_0] | several | - | (fig|525898.7.peg.1605) or (fig|525898.7.peg.1995) or (fig|525898.7.peg.1575) or (fig|525898.7.peg.1576) | -
oligopeptide transporting ATPase | H2O [cytosol_0] + ATP [cytosol_0] + Gly-Met [extracellular_0] => ADP [cytosol_0] + Phosphate [cytosol_0] + H+ [cytosol_0] + Gly-Met [cytosol_0] | several | 3.6.3.23, 3.A.1.5.- | fig|525898.7.peg.1924 | -
phosphate transporting ATPase | H2O [cytosol_0] + ATP [cytosol_0] + Phosphate [extracellular_0] <=> ADP [cytosol_0] + 2 Phosphate [cytosol_0] + H+ [cytosol_0] | several | 3.6.3.27, 3.A.1.7.-, 7.3.2.1 | (fig|525898.7.peg.1880) and (fig|525898.7.peg.1878) and (fig|525898.7.peg.1879) and (fig|525898.7.peg.1881) | -
nonpolar amino acid transporting ATPase | H2O [cytosol_0] + ATP [cytosol_0] + L-Methionine [extracellular_0] => ADP [cytosol_0] + Phosphate [cytosol_0] + L-Methionine [cytosol_0] + H+ [cytosol_0] | several | 3.6.3.22 | unknown gene and (fig|525898.7.peg.364) and (fig|525898.7.peg.365) | -
cytochrome oxidase bo3 (ubiquinol-8: 2.5 protons) | 0.5 O2 [cytosol_0] + 2.5 H+ [cytosol_0] + Ubiquinol-8 [cytosol_0] => H2O [cytosol_0] + 2.5 H+ [extracellular_0] + Ubiquinone-8 [cytosol_0] | several | - | ((fig|525898.7.peg.1757) and (fig|525898.7.peg.1756)) or unknown genes and ((fig|525898.7.peg.753) or (fig|525898.7.peg.1853) or (fig|525898.7.peg.121)) and unknown genes | -
zinc transport via ABC system | H2O [cytosol_0] + ATP [cytosol_0] + Zn2+ [extracellular_0] => ADP [cytosol_0] + Phosphate [cytosol_0] + Zn2+ [cytosol_0] + H+ [cytosol_0] | several | 3.A.1.15.-, 7.2.2.s | (fig|525898.7.peg.133) and unknown genes | -
oligopeptide transporting ATPase | H2O [cytosol_0] + ATP [cytosol_0] + ala-L-asp-L [extracellular_0] => ADP [cytosol_0] + Phosphate [cytosol_0] + H+ [cytosol_0] + ala-L-asp-L [cytosol_0] | several | 3.6.3.23, 3.A.1.5.- | fig|525898.7.peg.1924 | -
Gly-Phe ABC transporters | H2O [cytosol_0] + ATP [cytosol_0] + Gly-Phe [extracellular_0] => ADP [cytosol_0] + Phosphate [cytosol_0] + H+ [cytosol_0] + Gly-Phe [cytosol_0] | several | 3.A.1.5.- | fig|525898.7.peg.1924 | -
D methionine transport via ABC system | H2O [cytosol_0] + ATP [cytosol_0] + D-Methionine [extracellular_0] => ADP [cytosol_0] + Phosphate [cytosol_0] + H+ [cytosol_0] + D-Methionine [cytosol_0] | several | 7.4.2.j | (fig|525898.7.peg.365) and (fig|525898.7.peg.364) and unknown gene | -
L-asparate transport via proton symport (3 H) | L-Aspartate [extracellular_0] + 3 H+ [extracellular_0] <=> L-Aspartate [cytosol_0] + 3 H+ [cytosol_0] | several | - | unknown gene and (fig|525898.7.peg.2029) | -
formate dehydrogenase (quinone-8: 2 protons) | Formate [cytosol_0] + 3 H+ [cytosol_0] + Ubiquinone-8 [cytosol_0] => CO2 [cytosol_0] + 2 H+ [extracellular_0] + Ubiquinol-8 [cytosol_0] | several | 1.2.2.1 | unknown genes and (fig|525898.7.peg.818) and unknown genes and (fig|525898.7.peg.820) | -
Gly-Cys ABC transporters | H2O [cytosol_0] + ATP [cytosol_0] + Gly-Cys [extracellular_0] => ADP [cytosol_0] + Phosphate [cytosol_0] + H+ [cytosol_0] + Gly-Cys [cytosol_0] | several | 3.A.1.5.- | fig|525898.7.peg.1924 | -
NADH dehydrogenase (ubiquinone-8 & 3.5 protons) | NADH [cytosol_0] + 4.5 H+ [cytosol_0] + Ubiquinone-8 [cytosol_0] <=> NAD [cytosol_0] + 3.5 H+ [extracellular_0] + Ubiquinol-8 [cytosol_0] | several | 1.6.5.3 | (fig|525898.7.peg.147) and (fig|525898.7.peg.153) and (fig|525898.7.peg.144) and (fig|525898.7.peg.152) and (fig|525898.7.peg.151) and (fig|525898.7.peg.154) and (fig|525898.7.peg.149) and (fig|525898.7.peg.141) and (fig|525898.7.peg.148) and (fig|525898.7.peg.150) and (fig|525898.7.peg.145) and unknown gene and (fig|525898.7.peg.142) and (fig|525898.7.peg.143) | -
oligopeptide transporting ATPase | H2O [cytosol_0] + ATP [cytosol_0] + Gly-Gln [extracellular_0] => ADP [cytosol_0] + Phosphate [cytosol_0] + H+ [cytosol_0] + Gly-Gln [cytosol_0] | several | 3.6.3.23, 3.A.1.5.- | fig|525898.7.peg.1924 | -
Na+/malate symporter | L-Malate [extracellular_0] + Na+ [extracellular_0] <=> L-Malate [cytosol_0] + Na+ [cytosol_0] | several | - | (fig|525898.7.peg.697) or (fig|525898.7.peg.1294) | -
Maltose permease MAL31 | H+ [extracellular_0] + L-Malate [extracellular_0] <=> H+ [cytosol_0] + L-Malate [cytosol_0] | several | 2.A.56.-.- | (fig|525898.7.peg.697) or (fig|525898.7.peg.1294) | -
Arsenate transporter | Arsenate [cytosol_0] => Arsenate [extracellular_0] | several | - | fig|525898.7.peg.1550 | -
Inorganic phosphate transporter | Phosphate [cytosol_0] + H+ [cytosol_0] => Phosphate [extracellular_0] + H+ [extracellular_0] | several | 2.A.20.-.- | fig|525898.7.peg.1872 | -
L-tryptophan transport in via proton symport | L-Tryptophan [extracellular_0] + H+ [extracellular_0] <=> L-Tryptophan [cytosol_0] + H+ [cytosol_0] | several | 2.A.3.1.- | fig|525898.7.peg.560 | -
Gly-Try ABC transporters | H2O [cytosol_0] + ATP [cytosol_0] + Gly-Tyr [extracellular_0] => ADP [cytosol_0] + Phosphate [cytosol_0] + H+ [cytosol_0] + Gly-Tyr [cytosol_0] | several | 3.A.1.5.- | fig|525898.7.peg.1924 | -
ATP phosphohydrolase ferric ion transporting | H2O [cytosol_0] + ATP [cytosol_0] + fe3 [extracellular_0] => ADP [cytosol_0] + Phosphate [cytosol_0] + H+ [cytosol_0] + fe3 [cytosol_0] | several | 3.6.3.30, 7.2.2.e | unknown gene | -
Proton sodium antiport | H+ [cytosol_0] + Na+ [extracellular_0] <=> H+ [extracellular_0] + Na+ [cytosol_0] | several | - | fig|525898.7.peg.1411 | -
Nitrate reductase (Menaquinol-8) | 2 H+ [cytosol_0] + Nitrate [cytosol_0] + Menaquinol 8 [cytosol_0] <=> H2O [cytosol_0] + 2 H+ [extracellular_0] + Nitrite [cytosol_0] + Menaquinone 8 [cytosol_0] | several | - | fig|525898.7.peg.737 | -
cobalt transport in/out via permease (no H+) | Co2+ [cytosol_0] <=> Co2+ [extracellular_0] | several | - | (fig|525898.7.peg.1289) or (fig|525898.7.peg.1611) | -
Trimethylamine N-oxide reductase (demethylmenaquinol 8) | H+ [cytosol_0] + (CH3)3NO [cytosol_0] + 2-Demethylmenaquinol 8 [extracellular_0] <=> H2O [cytosol_0] + (CH3)3N [cytosol_0] + 2-Demethylmenaquinone 8 [extracellular_0] | several | - | (fig|525898.7.peg.2108) or (fig|525898.7.peg.1468) | -
Trimethylamine N-oxide reductase (menaquinol 8) | H+ [cytosol_0] + (CH3)3NO [cytosol_0] + Menaquinol 8 [extracellular_0] <=> H2O [cytosol_0] + (CH3)3N [cytosol_0] + Menaquinone 8 [extracellular_0] | several | - | (fig|525898.7.peg.1468) or (fig|525898.7.peg.2108) | -
Nitrate reductase (Ubiquinol-8) | 2 H+ [cytosol_0] + Nitrate [cytosol_0] + Ubiquinol-8 [cytosol_0] => H2O [cytosol_0] + 2 H+ [extracellular_0] + Nitrite [cytosol_0] + Ubiquinone-8 [cytosol_0] | several | 1.7.99.4 | (fig|525898.7.peg.737) or ((fig|525898.7.peg.740) and (fig|525898.7.peg.738) and (fig|525898.7.peg.739) and unknown gene) | -
L-methionine S-oxide transport via ABC system | H2O [cytosol_0] + ATP [cytosol_0] + L-Methionine S-oxide [extracellular_0] => ADP [cytosol_0] + Phosphate [cytosol_0] + H+ [cytosol_0] + L-Methionine S-oxide [cytosol_0] | several | - | (fig|525898.7.peg.365) and (fig|525898.7.peg.364) and unknown gene | -
Transport of a ketoglutarate extracellular | 2-Oxoglutarate [extracellular_0] + H+ [extracellular_0] <=> 2-Oxoglutarate [cytosol_0] + H+ [cytosol_0] | several | 2.A.1.6.- | (fig|525898.7.peg.1294) or (fig|525898.7.peg.697) | -
Mercury (Hg+2) ABC transporter | H2O [cytosol_0] + ATP [cytosol_0] + Hg2+ [cytosol_0] => ADP [cytosol_0] + Phosphate [cytosol_0] + H+ [cytosol_0] + Hg2+ [extracellular_0] | several | - | fig|525898.7.peg.812 | -
oligopeptide transporting ATPase | H2O [cytosol_0] + ATP [cytosol_0] + Ala-Leu [extracellular_0] => ADP [cytosol_0] + Phosphate [cytosol_0] + H+ [cytosol_0] + Ala-Leu [cytosol_0] | several | 3.6.3.23, 3.A.1.5.- | fig|525898.7.peg.1924 | -
oligopeptide transporting ATPase | H2O [cytosol_0] + ATP [cytosol_0] + gly-asp-L [extracellular_0] => ADP [cytosol_0] + Phosphate [cytosol_0] + H+ [cytosol_0] + gly-asp-L [cytosol_0] | several | 3.6.3.23 | fig|525898.7.peg.1924 | -
phosphate transport inout via three Na symporter | Phosphate [extracellular_0] + 3 Na+ [extracellular_0] <=> Phosphate [cytosol_0] + 3 Na+ [cytosol_0] | several | 2.A.58.-.- | fig|525898.7.peg.1913 | -
cytochrome oxidase bd (menaquinol-8: 2 protons) | 0.5 O2 [cytosol_0] + 2 H+ [cytosol_0] + Menaquinol 8 [cytosol_0] => H2O [cytosol_0] + 2 H+ [extracellular_0] + Menaquinone 8 [cytosol_0] | several | - | (fig|525898.7.peg.1756) or ((fig|525898.7.peg.121) or (fig|525898.7.peg.753) or (fig|525898.7.peg.1853)) or (fig|525898.7.peg.1757) | -
Hypoxanthine ion-coupled transport | H+ [extracellular_0] + HYXN [extracellular_0] <=> H+ [cytosol_0] + HYXN [cytosol_0] | several | - | fig|525898.7.peg.1707 | -
Dipeptide transport via ABC system (gly-pro-L) | H2O [cytosol_0] + ATP [cytosol_0] + gly-pro-L [extracellular_0] => ADP [cytosol_0] + Phosphate [cytosol_0] + H+ [cytosol_0] + gly-pro-L [cytosol_0] | several | 3.A.1.5.- | fig|525898.7.peg.1924 | -
sulfate transport in via proton symport | Sulfate [extracellular_0] + H+ [extracellular_0] <=> Sulfate [cytosol_0] + H+ [cytosol_0] | several | 2.A.53.-.- | fig|525898.7.peg.1154 | -
Gly-Leu ABC transporters | H2O [cytosol_0] + ATP [cytosol_0] + Gly-Leu [extracellular_0] => ADP [cytosol_0] + Phosphate [cytosol_0] + H+ [cytosol_0] + Gly-Leu [cytosol_0] | several | 3.A.1.5.- | fig|525898.7.peg.1924 | -
TYRt6 | H+ [extracellular_0] + L-Tyrosine [extracellular_0] <=> H+ [cytosol_0] + L-Tyrosine [cytosol_0] | several | 2.A.3.1.- | fig|525898.7.peg.560 | -
nonpolar amino acid transporting ATPase | H2O [cytosol_0] + ATP [cytosol_0] + L-Isoleucine [extracellular_0] => ADP [cytosol_0] + Phosphate [cytosol_0] + H+ [cytosol_0] + L-Isoleucine [cytosol_0] | several | 3.6.3.22 | (fig|525898.7.peg.484) or ((fig|525898.7.peg.1513) or (fig|525898.7.peg.480)) or (fig|525898.7.peg.482) or (fig|525898.7.peg.483) or (fig|525898.7.peg.481) | -
potassium transport out via proton antiport | H+ [extracellular_0] + K+ [cytosol_0] <=> H+ [cytosol_0] + K+ [extracellular_0] | several | 2.A.37.-.- | (fig|525898.7.peg.1485) or (fig|525898.7.peg.646) or ((fig|525898.7.peg.1486) or (fig|525898.7.peg.647)) | -
O2 transport via diffusion | O2 [extracellular_0] <=> O2 [cytosol_0] | several | - | unknown gene | -
Dipeptide transport via ABC system (gly-glu) | H2O [cytosol_0] + ATP [cytosol_0] + gly-glu-L [extracellular_0] => ADP [cytosol_0] + Phosphate [cytosol_0] + H+ [cytosol_0] + gly-glu-L [cytosol_0] | several | - | fig|525898.7.peg.1924 | -
oligopeptide transporting ATPase | H2O [cytosol_0] + ATP [cytosol_0] + Ala-Gln [extracellular_0] => ADP [cytosol_0] + Phosphate [cytosol_0] + H+ [cytosol_0] + Ala-Gln [cytosol_0] | several | 3.6.3.23, 3.A.1.5.- | fig|525898.7.peg.1924 | -
Uracil permease | H+ [extracellular_0] + Uracil [extracellular_0] <=> H+ [cytosol_0] + Uracil [cytosol_0] | several | 2.A.40.-.- | fig|525898.7.peg.2276 | -
Dipeptide transport via ABC system (met-ala) | H2O [cytosol_0] + ATP [cytosol_0] + met-L-ala-L [extracellular_0] => ADP [cytosol_0] + Phosphate [cytosol_0] + H+ [cytosol_0] + met-L-ala-L [cytosol_0] | several | 3.A.1.5.- | fig|525898.7.peg.1924 | -
nonpolar amino acid transporting ATPase | H2O [cytosol_0] + ATP [cytosol_0] + L-Valine [extracellular_0] => ADP [cytosol_0] + Phosphate [cytosol_0] + H+ [cytosol_0] + L-Valine [cytosol_0] | several | 3.6.3.22 | (fig|525898.7.peg.484) or ((fig|525898.7.peg.1513) or (fig|525898.7.peg.480)) or (fig|525898.7.peg.482) or (fig|525898.7.peg.483) or (fig|525898.7.peg.481) | -
Dipeptide transport via ABC system (gly-asn) | H2O [cytosol_0] + ATP [cytosol_0] + gly-asn-L [extracellular_0] => ADP [cytosol_0] + Phosphate [cytosol_0] + H+ [cytosol_0] + gly-asn-L [cytosol_0] | several | 3.A.1.5.- | fig|525898.7.peg.1924 | -
Potassium uptake | K+ [extracellular_0] <=> K+ [cytosol_0] | several | 1.A.1.-.- | fig|525898.7.peg.1774 | -
oligopeptide transporting ATPase | H2O [cytosol_0] + ATP [cytosol_0] + Ala-His [extracellular_0] => ADP [cytosol_0] + Phosphate [cytosol_0] + H+ [cytosol_0] + Ala-His [cytosol_0] | several | 3.6.3.23, 3.A.1.5.- | fig|525898.7.peg.1924 | -
PHEt6 | L-Phenylalanine [extracellular_0] + H+ [extracellular_0] <=> L-Phenylalanine [cytosol_0] + H+ [cytosol_0] | several | 2.A.3.1.- | unknown gene and (fig|525898.7.peg.560) | -
CO2 transporter via diffusion | CO2 [extracellular_0] <=> CO2 [cytosol_0] | several | - | unknown gene | -
folate transport via proton simport | H+ [extracellular_0] + Folate [extracellular_0] => H+ [cytosol_0] + Folate [cytosol_0] | several | - | unknown gene | -
L-lysine reversible transport via proton symport | L-Lysine [extracellular_0] + H+ [extracellular_0] => L-Lysine [cytosol_0] + H+ [cytosol_0] | several | - | unknown gene | -
Octadecanoate transport via proton symport | H+ [extracellular_0] + ocdca [extracellular_0] => H+ [cytosol_0] + ocdca [cytosol_0] | several | - | unknown gene | -
Tetradecanoate transport via proton symport | H+ [extracellular_0] + Myristic acid [extracellular_0] => H+ [cytosol_0] + Myristic acid [cytosol_0] | several | - | unknown gene | -
calcium transport in/out via proton antiporter | Ca2+ [extracellular_0] + H+ [cytosol_0] => Ca2+ [cytosol_0] + H+ [extracellular_0] | several | 2.A.19.-.- | unknown gene | -
spermidine transport via ABC system | H2O [cytosol_0] + ATP [cytosol_0] + Spermidine [extracellular_0] => ADP [cytosol_0] + Phosphate [cytosol_0] + H+ [cytosol_0] + Spermidine [cytosol_0] | several | 3.6.3.31 | unknown gene | -
M-diaminopimelic acid ABC transport | H2O [cytosol_0] + ATP [cytosol_0] + meso-2,6-Diaminopimelate [extracellular_0] => ADP [cytosol_0] + Phosphate [cytosol_0] + H+ [cytosol_0] + meso-2,6-Diaminopimelate [cytosol_0] | several | 7.4.2.- | unknown gene | -
manganese transport in via proton symport | Mn2+ [extracellular_0] + H+ [extracellular_0] => Mn2+ [cytosol_0] + H+ [cytosol_0] | several | 2.A.55.-.- | unknown gene | -
Menaquinone transport | Menaquinone 7 [extracellular_0] => Menaquinone 7 [cytosol_0] | several | - | unknown gene | -
riboflavin transport in via proton symport | H+ [extracellular_0] + Riboflavin [extracellular_0] => H+ [cytosol_0] + Riboflavin [cytosol_0] | several | - | unknown gene | -
Heme transport via ABC system | H2O [cytosol_0] + ATP [cytosol_0] + Heme [extracellular_0] => ADP [cytosol_0] + Phosphate [cytosol_0] + Heme [cytosol_0] + H+ [cytosol_0] | several | - | unknown gene | -
chlorideion transport out via diffusion | Cl- [extracellular_0] => Cl- [cytosol_0] | several | - | unknown gene | -
ATP-dependent permease AUS1 | Lanosterol [extracellular_0] => Lanosterol [cytosol_0] | several | - | unknown gene | -
Trimetaphosphate transport in via proton symport | H+ [extracellular_0] + Thiamine phosphate [extracellular_0] => H+ [cytosol_0] + Thiamine phosphate [cytosol_0] | several | - | unknown gene | -
Copper transport via ABC system | H2O [cytosol_0] + ATP [cytosol_0] + Cu2+ [extracellular_0] => ADP [cytosol_0] + Phosphate [cytosol_0] + Cu2+ [cytosol_0] + H+ [cytosol_0] | several | - | fig|525898.7.peg.812 | -
Copper transporting ATPase | H2O [cytosol_0] + ATP [cytosol_0] + Cu2+ [cytosol_0] => ADP [cytosol_0] + Phosphate [cytosol_0] + Cu2+ [extracellular_0] + H+ [cytosol_0] | several | 3.6.3.-, 3.6.3.4, 3.A.3.-.- | fig|525898.7.peg.812 | -
Mg2 importing ATPase | H2O [cytosol_0] + ATP [cytosol_0] + Mg [extracellular_0] => ADP [cytosol_0] + Phosphate [cytosol_0] + H+ [cytosol_0] + Mg [cytosol_0] | several | 3.6.3.2, 7.2.2.m | unknown gene | -
magnesium transport in/out via permease (no H+) | Mg [cytosol_0] <=> Mg [extracellular_0] | several | 1.A.35.-.- | (fig|525898.7.peg.1289) or (fig|525898.7.peg.1611) | -
EX_pro_L_e | L-Proline [cytosol_0] <=> L-Proline [extracellular_0] | several | - | fig|525898.7.peg.314 | -
L-proline transport in via proton symport | H+ [extracellular_0] + L-Proline [extracellular_0] <=> H+ [cytosol_0] + L-Proline [cytosol_0] | several | - | fig|525898.7.peg.314 | -

Genes: fig|525898.7.peg.454, fig|525898.7.peg.1889, fig|525898.7.peg.1756, fig|525898.7.peg.1890, fig|525898.7.peg.1321, fig|525898.7.peg.1884, fig|525898.7.peg.364, fig|525898.7.peg.365, fig|525898.7.peg.812, fig|525898.7.peg.1924, fig|525898.7.peg.1872, fig|525898.7.peg.1085, fig|525898.7.peg.2029, fig|525898.7.peg.484, fig|525898.7.peg.480, fig|525898.7.peg.1513, fig|525898.7.peg.482, fig|525898.7.peg.483, fig|525898.7.peg.481, fig|525898.7.peg.1516, fig|525898.7.peg.1605, fig|525898.7.peg.1995, fig|525898.7.peg.1575, fig|525898.7.peg.1576, fig|525898.7.peg.1880, fig|525898.7.peg.1878, fig|525898.7.peg.1879, fig|525898.7.peg.1881, fig|525898.7.peg.1757, fig|525898.7.peg.753, fig|525898.7.peg.1853, fig|525898.7.peg.121, fig|525898.7.peg.133, fig|525898.7.peg.818, fig|525898.7.peg.820, fig|525898.7.peg.147, fig|525898.7.peg.153, fig|525898.7.peg.144, fig|525898.7.peg.152, fig|525898.7.peg.151, fig|525898.7.peg.154, fig|525898.7.peg.149, fig|525898.7.peg.141, fig|525898.7.peg.148, fig|525898.7.peg.150, fig|525898.7.peg.145, fig|525898.7.peg.142, fig|525898.7.peg.143, fig|525898.7.peg.697, fig|525898.7.peg.1294, fig|525898.7.peg.1550, fig|525898.7.peg.560, fig|525898.7.peg.314, fig|525898.7.peg.1411, fig|525898.7.peg.737, fig|525898.7.peg.1289, fig|525898.7.peg.1611, fig|525898.7.peg.2108, fig|525898.7.peg.1468, fig|525898.7.peg.740, fig|525898.7.peg.738, fig|525898.7.peg.739, fig|525898.7.peg.1913, fig|525898.7.peg.1707, fig|525898.7.peg.1154, fig|525898.7.peg.1485, fig|525898.7.peg.646, fig|525898.7.peg.1486, fig|525898.7.peg.647, fig|525898.7.peg.2276, fig|525898.7.peg.1774

Subsystem: Transport